KBase model GCF_001315015.1: Glutathione metabolism
Organism: Azospirillum brasilense
6 reactions and 12 genes.
The model file names no subsystems; reactions are grouped by the subsystem or pathway that their identifiers have in BiGG, VMH, KEGG or MetaCyc, so a group may be only a fragment of its pathway.

reaction | equation | compartment | EC | gene rule | PMID
gamma-L-Glutamyl-L-cysteine:glycine ligase (ADP-forming) | ATP + Glycine + gamma-Glutamylcysteine → ADP + Phosphate + GSH + H+ | cytosol | 6.3.2.3 | AMK58_RS13825 | -
Glutathione:hydrogen-peroxide oxidoreductase | H2O2 + 2 GSH → 2 H2O + Oxidized glutathione | cytosol | 1.11.1.9 | AMK58_RS16390 | -
glutathione:NADP+ oxidoreductase | NADP + 2 GSH ⇌ NADPH + H+ + Oxidized glutathione | cytosol | 1.6.4.2, 1.8.1.7 | AMK58_RS08605 | -
glutathione gamma-glutamylaminopeptidase | H2O + GSH ⇌ L-Glutamate + Cys-Gly | cytosol | 2.3.2.2, 3.4.19.13 | AMK58_RS12660 and AMK58_RS25970 and AMK58_RS25045 | -
L-Glutamate:L-cysteine gamma-ligase (ADP-forming) | ATP + L-Glutamate + L-Cysteine → ADP + Phosphate + H+ + gamma-Glutamylcysteine | cytosol | 6.3.2.2 | AMK58_RS10770 | -
L-cysteinylglycine dipeptidase | H2O + Cys-Gly ⇌ Glycine + L-Cysteine | cytosol | 3.4.11.1, 3.4.11.2, 3.4.11.23 | (AMK58_RS11395 and AMK58_RS07340) or AMK58_RS15880 or AMK58_RS17185 or AMK58_RS12005 | -

Genes: AMK58_RS13825, AMK58_RS10770, AMK58_RS11395, AMK58_RS07340, AMK58_RS15880, AMK58_RS17185, AMK58_RS12005, AMK58_RS16390, AMK58_RS12660, AMK58_RS25970, AMK58_RS25045, AMK58_RS08605